One subsystem of Lactobacillus reuteri strain 103v (Tjmoutinho/Lactobacillus), a genome-scale metabolic model of Limosilactobacillus reuteri: 7 reactions and 4 genes.
The model file names no subsystems; reactions are grouped by the subsystem or pathway that their identifiers have in BiGG, VMH, KEGG or MetaCyc, so a group may be only a fragment of its pathway.

1. UDP-N-acetylmuramoyl-L-alanyl-D-glutamate:L-lysine gamma-ligase (ADP-forming), EC 6.3.2.7
   ATP + L-Lysine + UDP-N-acetylmuramoyl-L-alanyl-D-glutamate ⇌ ADP + Phosphate + H+ + UDP-N-acetylmuramoyl-L-alanyl-D-glutamyl-L-lysine  (cytosol)
   Genes: 1598_._344_._peg_._1393

2. Undecaprenyl-diphosphate phosphohydrolase, EC 3.6.1.27
   H2O + Bactoprenyl diphosphate → Phosphate + 2 H+ + Undecaprenylphosphate  (cytosol)

3. UDPMurAc(oyl-L-Ala-D-gamma-Glu-L-Lys-D-Ala-D-Ala):undecaprenyl-phosphate phospho-N-acetylmuramoyl-pentapeptide-transferase, EC 2.7.8.13
   Undecaprenylphosphate + UDPMurAc(oyl-L-Ala-D-gamma-Glu-L-Lys-D-Ala-D-Ala) ⇌ UMP + MurAc(oyl-L-Ala-D-gamma-Glu-L-Lys-D-Ala-D-Ala)-diphospho- undecaprenol  (cytosol)
   Genes: 1598_._344_._peg_._758

4. UDP-N-acetylmuramoyl-L-alanyl-gamma-D-glutamyl-meso-2,6-diaminopimeloyl-D-alanyl-D-alanine:undecaprenyl-phosphate phospho-N-acetylmuramoyl-pentapeptide-transferase, EC 2.7.8.13
   Undecaprenylphosphate + UDP-N-acetylmuramoyl-L-alanyl-D-glutamyl-6-carboxy-L-lysyl-D-alanyl- D-alanine ⇌ UMP + Undecaprenyl-diphospho-N-acetylmuramoyl-L-alanyl-D-glutamyl-meso-2-6-diaminopimeloyl-D-alanyl-D-alanine  (cytosol)
   Genes: 1598_._344_._peg_._758

5. UDP-N-acetyl-D-glucosamine:undecaprenyl-diphospho-N-acetylmuramoyl-L-alanyl-gamma-D-glutamyl-meso-2,6-diaminopimeloyl-D-alanyl-D-alanine 4-beta-N-acetylglucosaminlytransferase, EC 2.4.1.227
   UDP-N-acetylglucosamine + Undecaprenyl-diphospho-N-acetylmuramoyl-L-alanyl-D-glutamyl-meso-2-6-diaminopimeloyl-D-alanyl-D-alanine ⇌ UDP + Undecaprenyl-diphospho-N-acetylmuramoyl--N-acetylglucosamine-L-ala-D-glu-meso-2-6-diaminopimeloyl-D-ala-D-ala  (cytosol)
   Genes: 1598_._344_._peg_._760

6. UDP-N-acetyl-D-glucosamine:N-acetyl-alpha-D-muramyl(oyl-L-Ala-gamma-D-Glu-L-Lys-D-Ala-D-Ala)-diphosphoundecaprenol 4-beta-N-acetylglucosaminlytransferase, EC 2.4.1.227
   UDP-N-acetylglucosamine + MurAc(oyl-L-Ala-D-gamma-Glu-L-Lys-D-Ala-D-Ala)-diphospho- undecaprenol ⇌ UDP + Undecaprenyl-diphospho-N-acetylmuramoyl-(N-acetylglucosamine)-L-alanyl-gamma-D-glutamyl-L-lysyl-D-alanyl-D-alanine  (cytosol)
   Genes: 1598_._344_._peg_._760

7. Undecaprenyl-diphospho-N-acetylmuramoyl-(N-acetylglucosamine)-L-alanyl-gamma-D-glutamyl-L-lysyl-D-alanyl-D-alanine:ammonia ligase (ADP-forming), EC 6.3.5.-
   ATP + NH3 + Undecaprenyl-diphospho-N-acetylmuramoyl-(N-acetylglucosamine)-L-alanyl-gamma-D-glutamyl-L-lysyl-D-alanyl-D-alanine → ADP + Phosphate + H+ + Undecaprenyl-diphospho-N-acetylmuramoyl-(N-acetylglucosamine)-L-alanyl-D-isoglutaminyl-L-lysyl-D-alanyl-D-alanine  (cytosol)
   Genes: 1598_._344_._peg_._1386

Subsystem: Peptidoglycan biosynthesis